One subsystem of iMM904 (cselig/COBRApy_tools), a genome-scale metabolic model of Saccharomyces cerevisiae S288C: 52 reactions and 49 genes.

- ATP → cAMP + Diphosphate in the cytosol. adenylate cyclase (EC 4.6.1.1), encoded by CYR1 [YJL005W].
- cAMP + H2O → AMP + H in the cytosol. 3 5 cyclic nucleotide phosphodiesterase (EC 3.1.4.17), encoded by PDE2 [YOR360C] or PDE1 [YGL248W].
- AMP + H + H2O → IMP + Ammonium in the cytosol. Adenosine monophosphate deaminase (EC 3.5.4.17, 3.5.4.6), encoded by AMD1 [YML035C].
- L Aspartate + GTP + IMP → N6 1 2 Dicarboxyethyl AMP + GDP + 2 H + Phosphate in the cytosol. adenylosuccinate synthase (EC 6.3.4.4), encoded by ADE12 [YNL220W].
- N6 1 2 Dicarboxyethyl AMP ⇌ AMP + Fumarate in the cytosol. adenylsuccinate lyase (EC 4.3.2.2), encoded by ADE13 [YLR359W].
- S 2 5 Amino 1 5 phospho D ribosyl imidazole 4 carboxamidosuccinate ⇌ 5 Amino 1 5 Phospho D ribosyl imidazole 4 carboxamide + Fumarate in the cytosol. adenylosuccinate lyase (EC 4.3.2.2), encoded by ADE13 [YLR359W].
- 10 Formyltetrahydrofolate + 5 Amino 1 5 Phospho D ribosyl imidazole 4 carboxamide ⇌ 5 Formamido 1 5 phospho D ribosyl imidazole 4 carboxamide + 5 6 7 8 Tetrahydrofolate in the cytosol. phosphoribosylaminoimidazolecarboxamide formyltransferase (EC 2.1.2.3), encoded by ADE16 [YLR028C] or ADE17 [YMR120C].
- H2O + IMP ⇌ 5 Formamido 1 5 phospho D ribosyl imidazole 4 carboxamide in the cytosol. IMP cyclohydrolase (EC 3.5.4.10), encoded by ADE16 [YLR028C] or ADE17 [YMR120C].
- S Dihydroorotate + Fumarate → Orotate + Succinate in the cytosol. Fumarate dependent DHORD (EC 1.3.98.1), encoded by URA1 [YKL216W].
- Orotidine 5 phosphate + Diphosphate ⇌ Orotate + 5 Phospho alpha D ribose 1 diphosphate in the cytosol. orotate phosphoribosyltransferase (EC 2.4.2.10), encoded by URA5 [YML106W] or URA10 [YMR271C].
- L Glutamine + H2O + 5 Phospho alpha D ribose 1 diphosphate → L Glutamate + Diphosphate + 5 Phospho beta D ribosylamine in the cytosol. glutamine phosphoribosyldiphosphate amidotransferase (EC 2.4.2.14), encoded by ADE4 [YMR300C].
- ATP + Glycine + 5 Phospho beta D ribosylamine ⇌ ADP + N1 5 Phospho D ribosyl glycinamide + H + Phosphate in the cytosol. phosphoribosylglycinamide synthase (EC 6.3.4.13), encoded by ADE57 [YGL234W].
- 10 Formyltetrahydrofolate + N1 5 Phospho D ribosyl glycinamide → N2 Formyl N1 5 phospho D ribosyl glycinamide + H + 5 6 7 8 Tetrahydrofolate in the cytosol. phosphoribosylglycinamide formyltransferase irreversible (EC 2.1.2.2), encoded by ADE8 [YDR408C].
- ATP + N2 Formyl N1 5 phospho D ribosyl glycinamide + L Glutamine + H2O → ADP + 2 Formamido N1 5 phospho D ribosyl acetamidine + L Glutamate + H + Phosphate in the cytosol. phosphoribosylformylglycinamidine synthase (EC 6.3.5.3), encoded by ADE6 [YGR061C].
- ATP + 2 Formamido N1 5 phospho D ribosyl acetamidine → ADP + 5 amino 1 5 phospho D ribosyl imidazole + 2 H + Phosphate in the cytosol. phosphoribosylaminoimidazole synthase (EC 6.3.3.1), encoded by ADE57 [YGL234W].
- 5 amino 1 5 phospho D ribosyl imidazole + CO2 ⇌ 5 amino 1 5 phospho D ribosyl imidazole 4 carboxylate + H in the cytosol. phosphoribosylaminoimidazole carboxylase (EC 4.1.1.21), encoded by ADE2 [YOR128C].
- 5 amino 1 5 phospho D ribosyl imidazole 4 carboxylate + L Aspartate + ATP ⇌ S 2 5 Amino 1 5 phospho D ribosyl imidazole 4 carboxamidosuccinate + ADP + H + Phosphate in the cytosol. phosphoribosylaminoimidazolesuccinocarboxamide synthase (EC 6.3.2.6), encoded by ADE1 [YAR015W].
- 5 Phospho alpha D ribose 1 diphosphate + Uracil → Diphosphate + UMP in the cytosol. uracil phosphoribosyltransferase (EC 2.4.2.9), encoded by FUR1 [YHR128W].
- H2O + IMP + NAD+ → H + Nicotinamide adenine dinucleotide reduced + Xanthosine 5 phosphate in the cytosol. IMP dehydrogenase (EC 1.1.1.205), encoded by IMD2 [YHR216W] or IMD3 [YLR432W] or YAR075W or IMD4 [YML056C] or YAR073W.
- ATP + L Glutamine + H2O + Xanthosine 5 phosphate → AMP + L Glutamate + GMP + 2 H + Diphosphate in the cytosol. GMP synthase (EC 6.3.5.2), encoded by GUA1 [YMR217W].
- ATP + GMP ⇌ ADP + GDP in the cytosol. guanylate kinase GMPATP (EC 2.7.4.8), encoded by GUK1 [YDR454C].
- dATP + GMP ⇌ dADP + GDP in the cytosol. guanylate kinase GMPdATP (EC 2.7.4.8), encoded by GUK1 [YDR454C].
- L Aspartate + Carbamoyl phosphate → N Carbamoyl L aspartate + H + Phosphate in the cytosol. aspartate carbamoyltransferase (EC 2.1.3.2), encoded by URA2 [YJL130C].
- S Dihydroorotate + H2O ⇌ N Carbamoyl L aspartate + H in the cytosol. dihydroorotase (EC 3.5.2.3), encoded by URA4 [YLR420W] or URA2 [YJL130C].
- ADP + ATP + H → P1 P4 Bis 5 adenosyl tetraphosphate + Phosphate in the cytosol. ATP adenylyltransferase (EC 2.7.7.53), encoded by APA2 [YDR530C].
- P1 P4 Bis 5 adenosyl tetraphosphate + H2O ⇌ 2 ADP + 2 H in the cytosol. Ap4A hydrolase reversible (EC 3.6.1.41), encoded by HNT2 [YDR305C].
- ADP + GTP + H → P1 5 adenosyl P4 5 guanosyl tetraphosphate + Phosphate in the cytosol. ATP adenylyltransferase (EC 2.7.7.53), encoded by APA1 [YCL050C].
- GDP + GTP + H → P1 P4 Bis 5 guanosyl tetraphosphate + Phosphate in the cytosol. ATP adenylyltransferase (EC 2.7.7.53), encoded by APA1 [YCL050C].
- Cytosine + H + H2O → Ammonium + Uracil in the cytosol. Cytosine deaminase (EC 3.5.4.1), encoded by FCY1 [YPR062W].
- Deoxyuridine + Phosphate ⇌ 2 Deoxy D ribose 1 phosphate + Uracil in the cytosol. deoxyuridine phosphorylase (EC 2.4.2.1, 2.4.2.2, 2.4.2.3), encoded by PNP1 [YLR209C].
- Phosphate + Thymidine ⇌ 2 Deoxy D ribose 1 phosphate + Thymine in the cytosol. thymidine phosphorylase (EC 2.4.2.4), encoded by PNP1 [YLR209C].
- alpha D Ribose 5 phosphate + Uracil ⇌ H2O + Pseudouridine 5 phosphate in the cytosol. yUMP synthetase (EC 4.2.1.70), encoded by DEG1 [YFL001W] or PUS1 [YPL212C] or PUS2 [YGL063W] or PUS4 [YNL292W].
- ATP + Ammonium + UTP → ADP + CTP + 2 H + Phosphate in the cytosol. CTP synthase NH3 (EC 6.3.4.2), encoded by URA7 [YBL039C] or URA8 [YJR103W].
- ATP + L Glutamine + H2O + UTP → ADP + CTP + L Glutamate + 2 H + Phosphate in the cytosol. CTP synthase glutamine (EC 6.3.4.2), encoded by URA7 [YBL039C] or URA8 [YJR103W].
- Cytidine + H + H2O → Ammonium + Uridine in the cytosol. cytidine deaminase (EC 3.5.4.5), encoded by CDD1 [YLR245C].
- ATP + Uridine → ADP + H + UMP in the cytosol. uridine kinase ATPUridine (EC 2.7.1.48), encoded by URK1 [YNR012W].
- GTP + Uridine → GDP + H + UMP in the cytosol. uridine kinase GTPUridine (EC 2.7.1.48), encoded by URK1 [YNR012W].
- dCMP + H + H2O ⇌ dUMP + Ammonium in the cytosol. dCMP deaminase (EC 3.5.4.12), encoded by DCD1 [YHR144C].
- dUMP + 5 10 Methylenetetrahydrofolate → 7 8 Dihydrofolate + dTMP in the cytosol. thymidylate synthase (EC 2.1.1.45), encoded by CDC21 [YOR074C].
- ATP + dGMP ⇌ ADP + dGDP in the cytosol. deoxyguanylate kinase dGMPATP (EC 2.7.4.8), encoded by GUK1 [YDR454C].
- S Dihydroorotate [cytosol] + Ubiquinone 6 [mitochondria] → Orotate [cytosol] + Ubiquinol 6 [mitochondria]. dihydoorotic acid ubiquinone 6 irreversible (EC 1.3.3.1), encoded by URA1 [YKL216W].
- S Dihydroorotate + O2 → Hydrogen peroxide + Orotate in the cytosol. dihydoorotic acid dehydrogenase irreversible (EC 1.3.3.1), encoded by URA1 [YKL216W].
- ATP + Deoxyuridine → ADP + dUMP + H in the cytosol. deoxyuridine kinase ATPDeoxyuridine (EC 2.7.1.145, 2.7.1.21), no gene assigned.
- dUTP + H2O → dUMP + H + Diphosphate in the cytosol. dUTP diphosphatase (EC 3.6.1.23), encoded by DUT1 [YBR252W].
- H + Orotidine 5 phosphate → CO2 + UMP in the cytosol. orotidine 5 phosphate decarboxylase (EC 4.1.1.23), encoded by URA3 [YEL021W].
- 3 5 Cyclic dAMP + H2O → dAMP + H in the cytosol. 3 5 cyclic nucleotide phosphodiesterase (EC 3.1.4.17), encoded by PDE2 [YOR360C].
- 3 5 Cyclic IMP + H2O → H + IMP in the cytosol. 3 5 cyclic nucleotide phosphodiesterase (EC 3.1.4.17), encoded by PDE2 [YOR360C].
- 3 5 Cyclic GMP + H2O → GMP + H in the cytosol. 3 5 cyclic nucleotide phosphodiesterase (EC 3.1.4.17), encoded by PDE2 [YOR360C].
- 3 5 Cyclic CMP + H2O → CMP + H in the cytosol. 3 5 cyclic nucleotide phosphodiesterase (EC 3.1.4.17), encoded by PDE2 [YOR360C].
- ATP + Thymidine → ADP + dTMP + H in the cytosol. thymidine kinase ATPthymidine (EC 2.7.1.21), no gene assigned.
- H + Nicotinamide adenine dinucleotide phosphate reduced + Oxidized thioredoxin → NADP+ + Reduced thioredoxin in the cytosol. thioredoxin reductase NADPH (EC 1.8.1.9), encoded by (TRR1 [YDR353W] and TRR1 [YDR353W]) or TRX1 [YLR043C] or (TRR1 [YDR353W] and TRX2 [YGR209C]).
- H + Nicotinamide adenine dinucleotide phosphate reduced + Oxidized thioredoxin → NADP+ + Reduced thioredoxin in the mitochondria. thioredoxin reductase NADPH (EC 1.8.1.9), encoded by TRR2 [YHR106W] and TRX3 [YCR083W].

Subsystem: Purine and Pyrimidine Biosynthesis